One subsystem of AGORA2 Enterococcus faecalis B2685, a genome-scale metabolic model of Enterococcus faecalis B2685, version 2.01: 8 reactions and 13 genes.

1. galactose-6-phosphate isomerase, EC 5.3.1.26
   6-Phospho-D-galactose <=> D-Tagatose 6-phosphate  (cytosol)
   Genes: SOI_RS13625 or SOI_RS13620
   MetaNetX MNXR55526

2. b-galactosidase, EC 3.2.1.23
   H2O + Lactose => D-Galactose + D-glucose  (cytosol)
   Genes: SOI_RS13485
   MetaNetX MNXR93705

3. Galactokinase, EC 2.7.1.6
   ATP + D-Galactose => ADP + D-galactopyranose 1-phosphate + H+  (cytosol)
   Genes: SOI_RS09960
   MetaNetX MNXR32659

4. Galactose-1-Phosphate Uridylyltransferase, EC 2.7.7.10, 2.7.7.64
   D-galactopyranose 1-phosphate + H+ + UTP <=> Diphosphate + UDP-D-galactose(2-)  (cytosol)
   Genes: SOI_RS17745 or SOI_RS09970
   Rhea 14212; KEGG R00502; MetaNetX MNXR100014

5. UDPglucose 4-Epimerase, EC 5.1.3.2
   UDPglucose <=> UDP-D-galactose(2-)  (cytosol)
   Genes: SOI_RS09965 or SOI_RS07845 or SOI_RS15225 or SOI_RS17750
   KEGG R00291; MetaNetX MNXR105057

6. UDPglucose-Hexose-1-Phosphate Uridylyltransferase, EC 2.7.7.12
   D-galactopyranose 1-phosphate + UDPglucose <=> D-Glucose 1-phosphate + UDP-D-galactose(2-)  (cytosol)
   KEGG R00955; MetaNetX MNXR105090

7. UTP-Glucose-1-Phosphate Uridylyltransferase, EC 2.7.7.9
   D-Glucose 1-phosphate + H+ + UTP <=> Diphosphate + UDPglucose  (cytosol)
   Genes: SOI_RS13210
   MetaNetX MNXR69105

8. Tagatose-bisphosphate aldolase, EC 4.1.2.40
   D-Tagatose 1,6-biphosphate <=> Dihydroxyacetone phosphate + Glyceraldehyde 3-phosphate  (cytosol)
   Genes: SOI_RS08095 or SOI_RS13495
   MetaNetX MNXR51075

Genes: SOI_RS13625, SOI_RS13620, SOI_RS09960, SOI_RS17745, SOI_RS09970, SOI_RS13210, SOI_RS13485, SOI_RS08095, SOI_RS13495, SOI_RS09965, SOI_RS07845, SOI_RS15225, SOI_RS17750

Subsystem: Galactose metabolism